L_lactis_NZ9000 (DriesClose/Validation-PaRMMoSaHN): L-threonine degradation V
Organism: an organism or community that the file does not name
5 reactions and 5 genes.

1. L-serine ammonia-lyase, EC 4.3.1.19, 4.2.1.16
   L-Serine => Pyruvate + NH3  (cytosol)
   Genes: KDHFCO_09000 and KDHFCO_09005

2. L-threonine ammonia-lyase (2-oxobutanoate-forming), EC 4.3.1.19, 4.2.1.16
   L-Threonine => NH3 + 2-Oxobutyrate  (cytosol)
   Genes: KDHFCO_06675

3. 3-methyl-2-oxobutanoate:NAD+ oxidoreductase (CoA-mehtylpropanoylating), EC 1.2.1.25
   NAD + CoA + 3-Methyl-2-oxobutanoate => CO2 + NADH + Isobutyryl-CoA  (cytosol)
   Genes: KDHFCO_00395 and KDHFCO_00400

4. 4-methyl-2-oxopentanoate:NAD+ oxidoreductase (CoA-mehtylpropanoylating), EC 1.2.1.25
   NAD + CoA + 4MOP => CO2 + NADH + Isovaleryl-CoA  (cytosol)
   Genes: KDHFCO_00395 and KDHFCO_00400

5. (S)-3-methyl-2-oxopentanoate:NAD+ 2-oxidoreductase (CoA-methylbutanoylating), EC 1.2.1.25
   NAD + CoA + 3MOP => CO2 + NADH + 2-Methylbutyryl-CoA  (cytosol)
   Genes: KDHFCO_00395 and KDHFCO_00400